Fructose and mannose metabolism in an organism or community that the file does not name
Subsystem of SRR9220645.asm1 (Gibbons-Lab/2021_microbiome_course_data), a genome-scale metabolic model of an organism or community that the file does not name. It holds 7 reactions and 11 genes.
The model file names no subsystems; reactions are grouped by the subsystem or pathway that their identifiers have in BiGG, VMH, KEGG or MetaCyc, so a group may be only a fragment of its pathway.

reaction | equation | compartment | EC | gene rule | PMID
CD6P | CTP + D-Fructose 6-phosphate → CDP + D-Fructose 1,6-bisphosphate + H+ | cytosol | - | k141_14_2 | -
D Fructose 1 phosphate D glyceraldehyde 3 phosphate lyase | D-Fructose 1-phosphate ⇌ Dihydroxyacetone phosphate + D-Glyceraldehyde | cytosol | 4.1.2.13 | k141_226_1 or k141_25_6 or k141_81_10 | -
ID6P | D-Fructose 6-phosphate + ITP → D-Fructose 1,6-bisphosphate + H+ + IDP | cytosol | - | k141_14_2 | -
Mannose 1 phosphate guanylyltransferase | GTP + H+ + D-Mannose 1-phosphate → GDP-D-mannose + Diphosphate | cytosol | 2.7.7.13 | k141_188_27 or k141_61_20 | -
L-rhamnose transport via proton symport | H+ [extracellular space] + L-Rhamnose [extracellular space] → H+ [cytosol] + L-Rhamnose [cytosol] | several | - | k141_219_12 | -
D sorbitol dehydrogenase  D fructose producing | NAD+ + D-Sorbitol → D-Fructose + H+ + NADH | cytosol | 1.1.1.14, 1.1.1.15 | k141_22_8 or k141_30_11 or k141_32_18 or k141_43_69 | -
UTP:D-fructose-6-phosphate 1-phosphotransferase EC:2.7.1.11 | D-Fructose 6-phosphate + UTP → D-Fructose 1,6-bisphosphate + H+ + UDP | cytosol | - | k141_14_2 | -

Genes: k141_14_2, k141_226_1, k141_25_6, k141_81_10, k141_188_27, k141_61_20, k141_219_12, k141_22_8, k141_30_11, k141_32_18, k141_43_69